Gut microbiome atlas model msp_0101: Nitrogen metabolism
Organism: Bacteroides sp. CAG:875 & sp. 2789STDY5834845 (metagenomic species pangenome msp_0101)
5 reactions.
The model file names no subsystems; reactions are grouped by the subsystem or pathway that their identifiers have in BiGG, VMH, KEGG or MetaCyc, so a group may be only a fragment of its pathway.

1. Carbonic acid hydro-lyase (rxn00102), EC 4.2.1.1
   H+ + H2CO3 <-> H2O + CO2  (cytosol)

2. Ammonia:(acceptor) oxidoreductase (rxn00109), EC 1.7.1.10, 1.7.99.1
   NADH + 2 H+ + Hydroxylamine -> H2O + NAD + NH3  (cytosol)

3. Nitrile aminohydrolase (rxn00388), EC 3.5.5.1, 3.5.5.2, 3.5.5.5, 3.5.5.7
   2 H2O + R-CN <-> NH3 + Carboxylic acid  (cytosol)

4. ATP:carbamate phosphotransferase (rxn01016), EC 2.7.2.2
   ADP + Carbamoylphosphate -> ATP + H+ + Carbamate  (cytosol)

5. ethylnitronate:oxygen 2-oxidoreductase (nitrite-forming) (rxn14250), EC 1.13.12.16
   O2 + FMNH2 + Ethylnitronate -> H2O + FMN + Acetaldehyde + Nitrite  (cytosol)